One subsystem of Lactobacillus coryniformis subsp. coryniformis KCTC 3167 (Tjmoutinho/Lactobacillus), a genome-scale metabolic model of Loigolactobacillus coryniformis subsp. coryniformis KCTC 3167 = DSM 20001: 3 reactions and 6 genes.
The model file names no subsystems; reactions are grouped by the subsystem or pathway that their identifiers have in BiGG, VMH, KEGG or MetaCyc, so a group may be only a fragment of its pathway.

- NAD + trans-3-Chloro-2-propene-1-ol <-> NADH + H+ + 3-Chloroallyl aldehyde in the cytosol. trans-3-Chloro-2-propene-1-ol:NAD+ oxidoreductase (EC 1.1.1.1), encoded by 913848_._3_._peg_._1411 or 913848_._3_._peg_._1954 or 913848_._3_._peg_._2485 or 913848_._3_._peg_._2659 or 913848_._3_._peg_._2660.
- NAD + cis-3-Chloro-2-propene-1-ol <-> NADH + H+ + cis-3-Chloroallyl aldehyde in the cytosol. cis-3-Chloro-2-propene-1-ol:NAD+ oxidoreductase (EC 1.1.1.1), encoded by 913848_._3_._peg_._1411 or 913848_._3_._peg_._1954 or 913848_._3_._peg_._2485 or 913848_._3_._peg_._2659 or 913848_._3_._peg_._2660.
- H2O + Dichloromethane <-> Formaldehyde + 2 H+ + 2 Cl- in the cytosol. dichloromethane chloride-lyase (adding H2O; chloride-hydrolysing; formaldehyde-forming) (EC 4.5.1.3), encoded by 913848_._3_._peg_._951.

Subsystem: Chloroalkane and chloroalkene degradation